One subsystem of sco_target_model_sco (kaist-sbml/gem), a genome-scale metabolic model of Streptomyces coelicolor A3(2): 18 reactions and 57 genes.

reaction | equation | compartment | EC | gene rule | PMID
2-Oxoadipate:lipoamde 2-oxidoreductase(decarboxylating and acceptor-succinylating) | NAD+ + CoA + 2-Oxoadipate => Glutaryl-CoA + CO2 + NADH | cytoplasm | - | (SCO7123 and SCO2181 and SCO5281) or (SCO0884 and SCO3443 and SCO3460 and SCO7123 and SCO2181) or SCO3443 or SCO3460 or SCO2180 or SCO4919 | -
glutaryl-CoA dehydrogenase (citosol) | Glutaryl-CoA + FAD + H+ => CO2 + FADH2 + Crotonoyl-CoA | cytoplasm | 1.3.8.6, 1.3.99.7 | SCO1701 or SCO6469 or SCO2774 or SCO2779 or SCO3051 or SCO4382 or SCO6787 or SCO1750 or SCO6791 or SCO1209 or SCO1428 | -
3-hydroxyacyl-CoA dehydratase (3-hydroxybutanoyl-CoA) | (S)-3-Hydroxybutanoyl-CoA <=> Crotonoyl-CoA + H2O | cytoplasm | 4.2.1.150, 4.2.1.17, 4.2.1.55 | SCO3834 or SCO1591 or SCO5385 or SCO6732 or SCO6026 or SCO6789 or SCO6475 | -
aspartate kinase | L-Aspartate + ATP <=> ADP + 4-Phospho-L-aspartate | cytoplasm | 2.7.2.4 | SCO3615 | -
aspartate-semialdehyde dehydrogenase | L-Aspartate 4-semialdehyde + Phosphate + NADP+ <=> H+ + 4-Phospho-L-aspartate + NADPH | cytoplasm | 1.2.1.11 | SCO3614 or SCO2640 | -
homoserine dehydrogenase (NADPH) | L-Homoserine + NADP+ <=> H+ + L-Aspartate 4-semialdehyde + NADPH | cytoplasm | 1.1.1.3 | SCO0420 | -
dihydrodipicolinate synthase | L-Aspartate 4-semialdehyde + Pyruvate => 2 H2O + 2,3-Dihydrodipicolinate + H+ | cytoplasm | - | SCO1889 or SCO5744 or SCO1912 | -
dihydrodipicolinate reductase (NADPH) | H+ + NADPH + 2,3-Dihydrodipicolinate => NADP+ + 2,3,4,5-Tetrahydrodipicolinate | cytoplasm | 1.3.1.26 | SCO5739 | -
tetrahydrodipicolinate succinylase | H2O + 2,3,4,5-Tetrahydrodipicolinate + Succinyl-CoA => CoA + N-Succinyl-2-L-amino-6-oxoheptanedioate | cytoplasm | 2.3.1.117 | SCO1916 | -
succinyldiaminopimelate transaminase | 2-Oxoglutarate + N-Succinyl-LL-2,6-diaminoheptanedioate <=> L-Glutamate + N-Succinyl-2-L-amino-6-oxoheptanedioate | cytoplasm | 2.6.1.17 | SCO7034 or SCO7537 or SCO5676 or SCO5655 or SCO1577 or SCO1284 or SCO4469 or SCO6769 or SCO6412 or SCO1865 or SCO1223 | -
homoserine kinase | L-Homoserine + ATP => H+ + ADP + O-Phospho-L-homoserine | cytoplasm | 2.7.1.39 | SCO5356 | -
threonine synthase | H2O + O-Phospho-L-homoserine => Phosphate + L-Threonine | cytoplasm | 4.2.3.1 | SCO4293 or SCO5355 | -
Threonine aldolase | L-Threonine => Acetaldehyde + Glycine | cytoplasm | - | SCO1087 or SCO5470 or SCO4837 or SCO5364 | -
succinyl-diaminopimelate desuccinylase | H2O + N-Succinyl-LL-2,6-diaminoheptanedioate => LL-2,6-Diaminoheptanedioate + Succinate | cytoplasm | 3.5.1.18 | SCO5139 | -
diaminopimelate epimerase | LL-2,6-Diaminoheptanedioate <=> meso-2,6-Diaminoheptanedioate | cytoplasm | 5.1.1.7 | SCO5793 | -
diaminopimelate decarboxylase | meso-2,6-Diaminoheptanedioate + H+ => L-Lysine + CO2 | cytoplasm | 4.1.1.20 | SCO5353 | -
lysine decarboxylase | L-Lysine + H+ => CO2 + 1,5-Diaminopentane | cytoplasm | 4.1.1.18 | SCO7311 | -
L-allo-Threonine Aldolase | L-Allo-threonine => Glycine + Acetaldehyde | cytoplasm | - | SCO1087 or SCO5470 or SCO4837 or SCO5364 | -

Genes: SCO7123, SCO2181, SCO5281, SCO0884, SCO3443, SCO3460, SCO2180, SCO4919, SCO3614, SCO2640, SCO3615, SCO5353, SCO5793, SCO5739, SCO1889, SCO5744, SCO1912, SCO3834, SCO1591, SCO5385, SCO6732, SCO6026, SCO6789, SCO6475, SCO1701, SCO6469, SCO2774, SCO2779, SCO3051, SCO4382, SCO6787, SCO1750, SCO6791, SCO1209, SCO1428, SCO0420, SCO5356, SCO7311, SCO5139, SCO7034, SCO7537, SCO5676, SCO5655, SCO1577, SCO1284, SCO4469, SCO6769, SCO6412, SCO1865, SCO1223, SCO1916, SCO1087, SCO5470, SCO4837, SCO5364, SCO4293, SCO5355

Subsystem: Threonine and Lysine Metabolism